One subsystem of genericHuman2 (SysBioChalmers/LiverCellMetabolismSimulation), a genome-scale metabolic model of Homo sapiens: 45 reactions and 43 genes.

1. HMR_7200, EC 2.4.2.26
   [protein]-L-serine + UDP-xylose → UDP + Xyl-L-Ser-[protein]  (endoplasmic reticulum)
   Genes: XYLT2 or XYLT1

2. HMR_7202, EC 2.4.1.133
   UDP-galactose + Xyl-L-Ser-[protein] → Gal-Xyl-L-Ser-[protein] + UDP  (Golgi apparatus)
   Genes: B4GALT7

3. HMR_7203, EC 2.4.1.134
   Gal-Xyl-L-Ser-[protein] + UDP-galactose → Gal2-Xyl-L-Ser-[protein] + UDP  (Golgi apparatus)
   Genes: B3GALT6

4. HMR_7205, EC 2.4.1.135
   Gal2-Xyl-L-Ser-[protein] + UDP-glucuronate → 3-beta-D-glucuronosyl-3-beta-D-galactosyl-4-beta-D-galactosyl-O-beta-D-xylosylprotein + UDP  (Golgi apparatus)
   Genes: B3GAT1 or B3GAT2 or B3GAT3

5. HMR_7206, EC 2.4.1.174
   3-beta-D-glucuronosyl-3-beta-D-galactosyl-4-beta-D-galactosyl-O-beta-D-xylosylprotein + UDP-N-acetyl-D-galactosamine → chondroitin sulfate precursor (GalNAc-GlcA-(Gal)2-Xyl-L-Ser (protein)) + UDP  (Golgi apparatus)
   Genes: CSGALNACT1 or CSGALNACT2

6. HMR_7491, EC 2.8.2.5, 2.8.2.35
   chondroitin sulfate precursor (GalNAc-GlcA-(Gal)2-Xyl-L-Ser (protein)) + 2 PAPS → chondroitin sulfate A (GalNAc4S-GlcA), B (IdoA2S-GalNAc4S), and E (GalNAc4,6diS-GlcA), precursor 1 + 2 PAP  (Golgi apparatus)
   Genes: CHST12 or CHST14 or CHST11 or CHST13

7. HMR_7492, EC 2.8.2.17
   chondroitin sulfate A (GalNAc4S-GlcA), B (IdoA2S-GalNAc4S), and E (GalNAc4,6diS-GlcA), precursor 1 + 2 PAPS → chondroitin sulfate E (GalNAc4,6diS-GlcA), precursor 2 + 2 PAP  (Golgi apparatus)
   Genes: CHST7

8. HMR_7493, EC 2.4.1.175, 2.4.1.226
   chondroitin sulfate E (GalNAc4,6diS-GlcA), precursor 2 + UDP-glucuronate → chondroitin sulfate E (GalNAc4,6diS-GlcA), precursor 3 + UDP  (Golgi apparatus)
   Genes: CHPF2 or CHPF or CHSY1 or CHSY3

9. HMR_7494, EC 2.4.1.226
   chondroitin sulfate E (GalNAc4,6diS-GlcA), precursor 3 + UDP-N-acetylglucosamine → chondroitin sulfate E (GalNAc4,6diS-GlcA), precursor 4 + UDP  (Golgi apparatus)
   Genes: CHPF or CHSY1 or CSGALNACT1 or CSGALNACT2 or CHSY3

10. HMR_7551
   chondroitin sulfate E (GalNAc4,6diS-GlcA), precursor 4 + PAPS → chondroitin sulfate E (GalNAc4,6diS-GlcA), precursor 5a + PAP  (Golgi apparatus)
   Genes: CHST12 or CHST14 or CHST11 or CHST13

11. HMR_7553, EC 2.8.2.17
   chondroitin sulfate E (GalNAc4,6diS-GlcA), precursor 5a + PAPS → chondroitin sulfate E (GalNAc4,6diS-GlcA) proteoglycan + PAP  (Golgi apparatus)
   Genes: CHST7

12. HMR_7552, EC 2.8.2.17, 2.8.2.33
   chondroitin sulfate E (GalNAc4,6diS-GlcA), precursor 4 + PAPS → chondroitin sulfate E (GalNAc4,6diS-GlcA), precursor 5b + PAP  (Golgi apparatus)
   Genes: CHST3 or CHST7 or CHST15

13. HMR_7554
   chondroitin sulfate E (GalNAc4,6diS-GlcA), precursor 5b + PAPS → chondroitin sulfate E (GalNAc4,6diS-GlcA) proteoglycan + PAP  (Golgi apparatus)

14. HMR_7495, EC 2.4.1.175, 2.4.1.226
   chondroitin sulfate A (GalNAc4S-GlcA), B (IdoA2S-GalNAc4S), and E (GalNAc4,6diS-GlcA), precursor 1 + UDP-glucuronate → chondroitin sulfate A (GalNAc4S-GlcA) and B (IdoA2S-GalNAc4S), precursor 2 + UDP  (Golgi apparatus)
   Genes: CHPF2 or CHPF or CHSY1 or CHSY3

15. HMR_7496, EC 2.4.1.226
   chondroitin sulfate A (GalNAc4S-GlcA) and B (IdoA2S-GalNAc4S), precursor 2 + UDP-N-acetylglucosamine → chondroitin sulfate A (GalNAc4S-GlcA) and B (IdoA2S-GalNAc4S), precursor 3 + UDP  (Golgi apparatus)
   Genes: CHPF or CHSY1 or CSGALNACT1 or CSGALNACT2 or CHSY3

16. HMR_7497
   chondroitin sulfate A (GalNAc4S-GlcA) and B (IdoA2S-GalNAc4S), precursor 3 → chondroitin sulfate B (IdoA2S-GalNAc4S), precursor 4  (Golgi apparatus)

17. HMR_7509, EC 2.8.2.5, 2.8.2.35
   chondroitin sulfate B (IdoA2S-GalNAc4S), precursor 4 + PAPS → chondroitin sulfate B (IdoA2S-GalNAc4s), precursor 5 + PAP  (Golgi apparatus)
   Genes: CHST12 or CHST14 or CHST11 or CHST13

18. HMR_7510, EC 5.1.3.19, 2.8.2.-
   chondroitin sulfate B (IdoA2S-GalNAc4s), precursor 5 + PAPS → chondroitin sulfate B - dermatan sulfate (IdoA2S-GalNAc4S) proteoglycan + PAP  (Golgi apparatus)
   Genes: DSE or UST Closed in the default model.

19. HMR_7498
   chondroitin sulfate A (GalNAc4S-GlcA) and B (IdoA2S-GalNAc4S), precursor 3 + PAPS → chondroitin sulfate A (GalNAc4S-GlcA) proteoglycan + PAP  (Golgi apparatus)
   Genes: CHST12 or CHST14 or CHST11 or CHST13

20. HMR_7519, EC 2.8.2.17, 2.8.2.33
   chondroitin sulfate precursor (GalNAc-GlcA-(Gal)2-Xyl-L-Ser (protein)) + 2 PAPS → chondroitin sulfate C (GalNAc6S-GlcA) and D (GlcNAc6S-GlcA2S), precursor 1 + 2 PAP  (Golgi apparatus)
   Genes: CHST3 or CHST7 or CHST15

21. HMR_7490
   chondroitin sulfate C (GalNAc6S-GlcA) and D (GlcNAc6S-GlcA2S), precursor 1 + 2 PAPS → chondroitin sulfate E (GalNAc4,6diS-GlcA), precursor 2 + 2 PAP  (Golgi apparatus)

22. HMR_7520, EC 2.4.1.175, 2.4.1.226
   chondroitin sulfate C (GalNAc6S-GlcA) and D (GlcNAc6S-GlcA2S), precursor 1 + UDP-glucuronate → chondroitin sulfate C (GalNAc6S-GlcA), precursor 2 + UDP  (Golgi apparatus)
   Genes: CHPF2 or CHPF or CHSY1 or CHSY3

23. HMR_7521, EC 2.4.1.226
   chondroitin sulfate C (GalNAc6S-GlcA), precursor 2 + UDP-N-acetylglucosamine → chondroitin sulfate C (GalNAc6S-GlcA), precursor 3 + UDP  (Golgi apparatus)
   Genes: CHPF or CHSY1 or CSGALNACT1 or CSGALNACT2 or CHSY3

24. HMR_7522, EC 2.8.2.17, 2.8.2.33
   chondroitin sulfate C (GalNAc6S-GlcA), precursor 3 + PAPS → chondroitin sulfate C (GalNAc6S-GlcA) proteoglycan + PAP  (Golgi apparatus)
   Genes: CHST3 or CHST7 or CHST15

25. HMR_7534, EC 2.8.2.-
   chondroitin sulfate C (GalNAc6S-GlcA) and D (GlcNAc6S-GlcA2S), precursor 1 + PAPS → chondroitin sulfate D (GlcNAc6S-GlcA2S) precursor 2 + PAP  (Golgi apparatus)
   Genes: UST

26. HMR_7535, EC 2.4.1.175, 2.4.1.226
   chondroitin sulfate D (GlcNAc6S-GlcA2S) precursor 2 + UDP-glucuronate → chondroitin sulfate D (GlcNAc6S-GlcA2S), precursor 3 + UDP  (Golgi apparatus)
   Genes: CHPF2 or CHPF or CHSY1 or CHSY3

27. HMR_7536, EC 2.4.1.226
   chondroitin sulfate D (GlcNAc6S-GlcA2S), precursor 3 + UDP-N-acetylglucosamine → chondroitin sulfate D (GlcNAc6S-GlcA2S), precursor 4 + UDP  (Golgi apparatus)
   Genes: CHPF or CHSY1 or CSGALNACT1 or CSGALNACT2 or CHSY3

28. HMR_7537, EC 2.8.2.17, 2.8.2.33
   chondroitin sulfate D (GlcNAc6S-GlcA2S), precursor 4 + PAPS → chondroitin sulfate D (GlcNAc6S-GlcA2S), precursor 5 + PAP  (Golgi apparatus)
   Genes: CHST3 or CHST7 or CHST15

29. HMR_7538, EC 2.8.2.-
   chondroitin sulfate D (GlcNAc6S-GlcA2S), precursor 5 + PAPS → chondroitin sulfate D (GlcNAc6S-GlcA2S) proteoglycan + PAP  (Golgi apparatus)
   Genes: UST Closed in the default model.

30. HMR_7207, EC 2.4.1.223
   3-beta-D-glucuronosyl-3-beta-D-galactosyl-4-beta-D-galactosyl-O-beta-D-xylosylprotein + UDP-N-acetylglucosamine → heparan sulfate, precursor 1 + UDP  (Golgi apparatus)
   Genes: EXTL3 or EXTL2

31. HMR_7208, EC 2.4.1.224, 2.4.1.225
   heparan sulfate, precursor 1 + UDP-glucuronate → heparan sulfate, precursor 2 + UDP  (Golgi apparatus)
   Genes: EXT2 or EXT1

32. HMR_7209, EC 2.4.1.223, 2.4.1.224, 2.4.1.225
   heparan sulfate, precursor 2 + UDP-N-acetylglucosamine → heparan sulfate, precursor 3 + UDP  (Golgi apparatus)
   Genes: EXTL3 or EXT2 or EXTL1 or EXT1

33. HMR_7210, EC 2.4.1.224, 2.4.1.225
   heparan sulfate, precursor 3 + UDP-glucuronate → heparan sulfate, precursor 4 + UDP  (Golgi apparatus)
   Genes: EXT2 or EXT1

34. HMR_7211, EC 2.4.1.223, 2.4.1.224, 2.4.1.225
   heparan sulfate, precursor 4 + UDP-N-acetylglucosamine → heparan sulfate, precursor 5 + UDP  (Golgi apparatus)
   Genes: EXTL3 or EXT2 or EXTL1 or EXT1

35. HMR_7212, EC 2.4.1.224, 2.4.1.225
   heparan sulfate, precursor 5 + UDP-glucuronate → heparan sulfate, precursor 6 + UDP  (Golgi apparatus)
   Genes: EXT2 or EXT1

36. HMR_7213, EC 2.4.1.223, 2.4.1.224, 2.4.1.225
   heparan sulfate, precursor 6 + UDP-N-acetylglucosamine → heparan sulfate, precursor 7 + UDP  (Golgi apparatus)
   Genes: EXTL3 or EXT2 or EXTL1 or EXT1

37. HMR_7214, EC 2.4.1.224, 2.4.1.225
   heparan sulfate, precursor 7 + UDP-glucuronate → heparan sulfate, precursor 8 + UDP  (Golgi apparatus)
   Genes: EXT2 or EXT1

38. HMR_7215, EC 2.4.1.223, 2.4.1.224, 2.4.1.225
   heparan sulfate, precursor 8 + UDP-N-acetylglucosamine → heparan sulfate, precursor 9 + UDP  (Golgi apparatus)
   Genes: EXTL3 or EXT2 or EXTL1 or EXT1

39. HMR_7216, EC 2.8.2.8
   4 H2O + heparan sulfate, precursor 9 + 4 PAPS → 4 acetate + heparan sulfate, precursor 10 + 4 PAP  (Golgi apparatus)
   Genes: NDST1 or NDST4 or NDST3 or NDST2

40. HMR_7217, EC 5.1.3.17
   heparan sulfate, precursor 10 → heparan sulfate, precursor 11  (Golgi apparatus)
   Genes: GLCE

41. HMR_7218, EC 2.8.2.-
   heparan sulfate, precursor 11 + 2 PAPS → heparan sulfate, precursor 12 + 2 PAP  (Golgi apparatus)
   Genes: HS2ST1

42. HMR_7219, EC 2.8.2.-
   heparan sulfate, precursor 12 + 3 PAPS → heparan sulfate, precursor 13 + 3 PAP  (Golgi apparatus)
   Genes: HS6ST1 or HS6ST2 or HS6ST3

43. HMR_7220, EC 2.8.2.23
   heparan sulfate, precursor 13 + PAPS → heparan sulfate, precursor 14 + PAP  (Golgi apparatus)
   Genes: HS3ST1 or HS3ST4 or HS3ST5

44. HMR_7221, EC 2.8.2.23, 2.8.2.29
   heparan sulfate, precursor 14 + PAPS → heparan sulfate, precursor 15 + PAP  (Golgi apparatus)
   Genes: HS3ST2 or HS3ST4 or HS3ST5

45. HMR_7222, EC 2.8.2.23, 2.8.2.30
   heparan sulfate, precursor 15 + PAPS → heparan sulfate proteoglycan + PAP  (Golgi apparatus)
   Genes: HS3ST1 or HS3ST3B1 or HS3ST3A1 or HS3ST6 or HS3ST4 or HS3ST5

Subsystem: Chondroitin / heparan sulfate biosynthesis